Transport, extracellular in Staphylococcus aureus subsp aureus 21196 (part 1 of 2)
Subsystem of AGORA2 Staphylococcus aureus subsp aureus 21196, a genome-scale metabolic model of Staphylococcus aureus subsp aureus 21196, version 2.01. It holds 191 reactions and 152 genes.

reaction | equation | compartment | EC | gene rule | PMID
2OBUTt2r: 2-Oxobutanoate transport via proton symport, reversible | 2-Oxobutanoate [extracellular space] + proton [extracellular space] <-> 2-Oxobutanoate [cytosol] + proton [cytosol] | several | - | - | -
ACALDt: Acetaldehyde Reversible Transport | Acetaldehyde [extracellular space] <-> Acetaldehyde [cytosol] | several | - | - | -
ACGApts: N-Acetyl-D-glucosamine transport via PEP:Pyr PTS | N-acetyl-D-glucosamine [extracellular space] + Phosphoenolpyruvate [cytosol] -> N-acetyl-D-glucosamine 6-phosphate(2-) [cytosol] + Pyruvate [cytosol] | several | 2.7.1.69 | unknown gene and SA21196_RS10680 and (SA21196_RS07445 or SA21196_RS09735) and (SA21196_RS09735 or SA21196_RS07445) | -
ACNAMabc: N-acetylneuraminic acid uptake via ABC transporter | N-acetylneuraminate [extracellular space] + ATP [cytosol] + Water [cytosol] -> N-acetylneuraminate [cytosol] + ADP [cytosol] + proton [cytosol] + hydrogenphosphate [cytosol] | several | - | - | -
ACTNdiff: R acetoin diffusion | (R)-Acetoin [extracellular space] <-> (R)-Acetoin [cytosol] | several | - | - | -
ACtr: acetate transporter | Acetate [extracellular space] <-> Acetate [cytosol] | several | - | - | -
ADNCNT3tc: Adenosine Transport Cnt3 | Adenosine [extracellular space] + proton [extracellular space] <-> Adenosine [cytosol] + proton [cytosol] | several | - | SA21196_RS06355 | -
AKGt2r: 2-oxoglutarate reversible transport via symport | 2-Oxoglutarate [extracellular space] + proton [extracellular space] <-> 2-Oxoglutarate [cytosol] + proton [cytosol] | several | - | SA21196_RS05455 | -
ALAASPabc: L-alanyl-L-aspartate transport via ABC system | L-alanyl-L-aspartate [extracellular space] + ATP [cytosol] + Water [cytosol] -> ADP [cytosol] + L-alanyl-L-aspartate [cytosol] + proton [cytosol] + hydrogenphosphate [cytosol] | several | - | (SA21196_RS10520 or SA21196_RS10540) or (SA21196_RS10510 or SA21196_RS10550) or (SA21196_RS10545 or SA21196_RS10525) or SA21196_RS15495 or (SA21196_RS10530 or SA21196_RS09875 or SA21196_RS10535) | -
ALAGLNabc: L-alanyl-L-glutamine transport via ABC system | L-alanyl-L-glutamine [extracellular space] + ATP [cytosol] + Water [cytosol] -> ADP [cytosol] + L-alanyl-L-glutamine [cytosol] + proton [cytosol] + hydrogenphosphate [cytosol] | several | - | (SA21196_RS10520 or SA21196_RS10540) or (SA21196_RS10510 or SA21196_RS10550) or (SA21196_RS10525 or SA21196_RS10545) or SA21196_RS15495 or (SA21196_RS10530 or SA21196_RS09875 or SA21196_RS10535) | -
ALAGLUabc: L-alanyl-L-glutamate transport via ABC system | L-alanyl-L-glutamate [extracellular space] + ATP [cytosol] + Water [cytosol] -> ADP [cytosol] + L-alanyl-L-glutamate [cytosol] + proton [cytosol] + hydrogenphosphate [cytosol] | several | - | (SA21196_RS10540 or SA21196_RS10520) or (SA21196_RS10550 or SA21196_RS10510) or (SA21196_RS10525 or SA21196_RS10545) or SA21196_RS15495 or (SA21196_RS10530 or SA21196_RS10535 or SA21196_RS09875) | -
ALAGLYabc: L-alanylglycine transport via ABC system | L-alanylglycine [extracellular space] + ATP [cytosol] + Water [cytosol] -> ADP [cytosol] + L-alanylglycine [cytosol] + proton [cytosol] + hydrogenphosphate [cytosol] | several | - | (SA21196_RS10540 or SA21196_RS10520) or (SA21196_RS10510 or SA21196_RS10550) or (SA21196_RS10525 or SA21196_RS10545) or SA21196_RS15495 or (SA21196_RS09875 or SA21196_RS10535 or SA21196_RS10530) | -
ALAHISabc: L-alanyl-L-histidine transport via ABC system | L-alanyl-L-histidine [extracellular space] + ATP [cytosol] + Water [cytosol] -> ADP [cytosol] + L-alanyl-L-histidine [cytosol] + proton [cytosol] + hydrogenphosphate [cytosol] | several | - | (SA21196_RS10540 or SA21196_RS10520) or (SA21196_RS10550 or SA21196_RS10510) or (SA21196_RS10545 or SA21196_RS10525) or SA21196_RS15495 or (SA21196_RS10535 or SA21196_RS09875 or SA21196_RS10530) | -
ALALEUabc: L-alanyl-L-leucine transport via ABC system | L-alanyl-L-leucine [extracellular space] + ATP [cytosol] + Water [cytosol] -> ADP [cytosol] + L-alanyl-L-leucine [cytosol] + proton [cytosol] + hydrogenphosphate [cytosol] | several | - | (SA21196_RS10520 or SA21196_RS10540) or (SA21196_RS10550 or SA21196_RS10510) or (SA21196_RS10525 or SA21196_RS10545) or SA21196_RS15495 or (SA21196_RS09875 or SA21196_RS10535 or SA21196_RS10530) | -
ALAPAT4te: Transport of Alanine via Pat4 | L-alanine [extracellular space] <-> L-alanine [cytosol] | several | - | 904729.3.757.peg or 904729.3.2078.peg | -
ALATHRabc: L-alanyl-L-threonine transport via ABC system | L-alanyl-L-threonine [extracellular space] + ATP [cytosol] + Water [cytosol] -> ADP [cytosol] + L-alanyl-L-threonine [cytosol] + proton [cytosol] + hydrogenphosphate [cytosol] | several | - | (SA21196_RS10540 or SA21196_RS10520) or (SA21196_RS10550 or SA21196_RS10510) or (SA21196_RS10545 or SA21196_RS10525) or SA21196_RS15495 or (SA21196_RS09875 or SA21196_RS10535 or SA21196_RS10530) | -
ALAt2: L-alanine transport in via proton symport | L-alanine [extracellular space] + proton [extracellular space] -> L-alanine [cytosol] + proton [cytosol] | several | - | SA21196_RS12750 | -
ALAt4: Alanine-Sodium Symporter | L-alanine [extracellular space] + Sodium [extracellular space] -> L-alanine [cytosol] + Sodium [cytosol] | several | - | SA21196_RS10430 | -
ARBTpts: arbutin transport via PEP:Pyr PTS | Arbutin [extracellular space] + Phosphoenolpyruvate [cytosol] -> Arbutin 6-phosphate [cytosol] + Pyruvate [cytosol] | several | - | unknown genes and SA21196_RS10680 and unknown genes | -
ARBabc: L-arabinose transport via ABC system | L-arabinose [extracellular space] + ATP [cytosol] + Water [cytosol] -> ADP [cytosol] + L-arabinose [cytosol] + proton [cytosol] + hydrogenphosphate [cytosol] | several | 3.6.3.17 | SA21196_RS09995 | -
ARGabc: L-arginine transport via ABC system | L-arginine [extracellular space] + ATP [cytosol] + Water [cytosol] -> ADP [cytosol] + L-arginine [cytosol] + proton [cytosol] + hydrogenphosphate [cytosol] | several | 3.6.3.21 | 904729.3.1012_30.peg | -
r1667: Y+Lat2 Utilized Transport | L-arginine [extracellular space] + Ornithine [cytosol] <-> L-arginine [cytosol] + Ornithine [extracellular space] | several | - | 904729.3.2173.peg or 904729.3.955.peg | -
ARSENBabc: arsenobetaine transport in via ABC system | Arsenobetaine [extracellular space] + ATP [cytosol] + Water [cytosol] -> ADP [cytosol] + Arsenobetaine [cytosol] + proton [cytosol] + hydrogenphosphate [cytosol] | several | - | SA21196_RS15995 and unknown genes | -
ARSENBt2: arsenobetaine transport in via proton symport | Arsenobetaine [extracellular space] + proton [extracellular space] <-> Arsenobetaine [cytosol] + proton [cytosol] | several | - | SA21196_RS13045 or SA21196_RS12885 | -
ASO3t: arsenite transport via diffusion | arsenite [extracellular space] <-> arsenite [cytosol] | several | - | SA21196_RS09355 or SA21196_RS07665 | -
ASO4t: Arsenate transport via permease | arsenate [extracellular space] <-> arsenate [cytosol] | several | - | SA21196_RS09355 or SA21196_RS07665 | -
ASPt2r: L-aspartate reversible transport via proton symport | L-aspartate [extracellular space] + proton [extracellular space] <-> L-aspartate [cytosol] + proton [cytosol] | several | - | SA21196_RS10935 | -
BTNabc: Biotin transport via ABC system | ATP [cytosol] + Biotin [extracellular space] + Water [cytosol] -> ADP [cytosol] + Biotin [cytosol] + proton [cytosol] + hydrogenphosphate [cytosol] | several | - | 904729.3.264_16.peg | -
BZAMt2r: Benzamide transport via proton symport | Benzamide [extracellular space] + proton [extracellular space] <-> Benzamide [cytosol] + proton [cytosol] | several | - | - | -
BZte: beta-glucuronidase reaction product export Benzoate | benzoate [cytosol] -> benzoate [extracellular space] | several | - | - | -
CAt4i: Calcium transport via proton antiport, irreversible | calcium(2+) [extracellular space] + proton [cytosol] -> calcium(2+) [cytosol] + proton [extracellular space] | several | - | - | -
CD2abc1: cadmium transport out via ABC system | ATP [cytosol] + Cadmium [cytosol] + Water [cytosol] -> ADP [cytosol] + Cadmium [extracellular space] + proton [cytosol] + hydrogenphosphate [cytosol] | several | 3.6.3.3, 3.6.3.46 | SA21196_RS11985 or SA21196_RS10175 | -
CGLYabc: L-cysteinylglycine transport via ABC system | ATP [cytosol] + L-cysteinylglycine [extracellular space] + Water [cytosol] -> ADP [cytosol] + L-cysteinylglycine [cytosol] + proton [cytosol] + hydrogenphosphate [cytosol] | several | - | (SA21196_RS10540 or SA21196_RS10520) or (SA21196_RS10550 or SA21196_RS10510) or (SA21196_RS10545 or SA21196_RS10525) or SA21196_RS15495 or (SA21196_RS10530 or SA21196_RS10535 or SA21196_RS09875) | -
CHLabc: choline transport via ABC system | ATP [cytosol] + Choline [extracellular space] + Water [cytosol] -> ADP [cytosol] + Choline [cytosol] + proton [cytosol] + hydrogenphosphate [cytosol] | several | - | (SA21196_RS08080 and SA21196_RS08075 and SA21196_RS08070 and SA21196_RS08065) or SA21196_RS15990 | -
CHLt2r: choline transport via proton symport, reversible | Choline [extracellular space] + proton [extracellular space] <-> Choline [cytosol] + proton [cytosol] | several | - | SA21196_RS09020 | -
CHOLabc: Choline ABC transport | ATP [cytosol] + Choline sulfate [extracellular space] + Water [cytosol] -> ADP [cytosol] + Choline sulfate [cytosol] + proton [cytosol] + hydrogenphosphate [cytosol] | several | - | SA21196_RS08065 and SA21196_RS08080 and SA21196_RS08075 and SA21196_RS08070 | -
CO2t: CO2 Transporter via Diffusion | Carbon dioxide [extracellular space] <-> Carbon dioxide [cytosol] | several | - | - | -
COBALTt5: cobalt transport in/out via permease (no H+) | Co2+ [cytosol] <-> Co2+ [extracellular space] | several | - | SA21196_RS11120 or SA21196_RS10965 | -
CRNabc: L-carnitine transport via ABC system | ATP [cytosol] + L-Carnitine [extracellular space] + Water [cytosol] -> ADP [cytosol] + L-Carnitine [cytosol] + proton [cytosol] + hydrogenphosphate [cytosol] | several | - | SA21196_RS08070 and SA21196_RS08075 and SA21196_RS08080 and SA21196_RS08065 | -
CTBTabc: Crotono-betaine ABC transport | ATP [cytosol] + crotonobetaine [extracellular space] + Water [cytosol] -> ADP [cytosol] + crotonobetaine [cytosol] + proton [cytosol] + hydrogenphosphate [cytosol] | several | - | unknown genes and SA21196_RS15995 | -
CYSabc: L-cysteine transport via ABC system | ATP [cytosol] + L-cysteine [extracellular space] + Water [cytosol] -> ADP [cytosol] + L-cysteine [cytosol] + proton [cytosol] + hydrogenphosphate [cytosol] | several | 3.6.3.21 | SA21196_RS08230 | -
CYTDt2: cytidine transport in via proton symport | Cytidine [extracellular space] + proton [extracellular space] -> Cytidine [cytosol] + proton [cytosol] | several | - | SA21196_RS06355 | -
CYTDt4: Cytidine Transport in via Sodium Symport | Cytidine [extracellular space] + Sodium [extracellular space] -> Cytidine [cytosol] + Sodium [cytosol] | several | - | SA21196_RS06840 | -
DACTt3: diacetyl transport out via proton antiport | Diacetyl [cytosol] + proton [extracellular space] -> Diacetyl [extracellular space] + proton [cytosol] | several | - | - | -
DADNt2r: deoxyadenosine transport in via proton symport reversible | 2-deoxyadenosine [extracellular space] + proton [extracellular space] <-> 2-deoxyadenosine [cytosol] + proton [cytosol] | several | - | SA21196_RS06355 and unknown gene | -
DALAt2r: D-Alanine Transport via Proton Symport | D-alanine [extracellular space] + proton [extracellular space] <-> D-alanine [cytosol] + proton [cytosol] | several | - | (SA21196_RS08115 or SA21196_RS14640) or SA21196_RS12750 or ((SA21196_RS08115 or SA21196_RS14640) and unknown gene) | -
DCYTt2r: deoxycytidine transport in via proton symport reversible | Deoxycytidine [extracellular space] + proton [extracellular space] <-> Deoxycytidine [cytosol] + proton [cytosol] | several | - | SA21196_RS06355 | -
DFDCYTDabc: Gemcitabine (2,2-difluorodeoxycytidine) Purine nucleoside ABC transporter | ATP [cytosol] + Gemcitabine [extracellular space] + Water [cytosol] -> ADP [cytosol] + Gemcitabine [cytosol] + proton [cytosol] + hydrogenphosphate [cytosol] | several | - | - | -
DFDURIte: 2,2-Difluorodeoxyuridine export | 2,2-Difluorodeoxyuridine [cytosol] -> 2,2-Difluorodeoxyuridine [extracellular space] | several | - | - | -
DGSNt2: deoxyguanosine transport in via proton symport | Deoxyguanosine [extracellular space] + proton [extracellular space] -> Deoxyguanosine [cytosol] + proton [cytosol] | several | - | SA21196_RS06355 | -
DINSt2: deoxyinosine transport in via proton symport | Deoxyinosine [extracellular space] + proton [extracellular space] -> Deoxyinosine [cytosol] + proton [cytosol] | several | - | SA21196_RS06355 | -
DRIBabc: Deoxyribose transport via ABC system | ATP [cytosol] + 2-deoxy-D-ribose [extracellular space] + Water [cytosol] -> ADP [cytosol] + 2-deoxy-D-ribose [cytosol] + proton [cytosol] + hydrogenphosphate [cytosol] | several | - | unknown genes and SA21196_RS09710 and unknown gene | -
DSERt2r: d_Serine transport via proton symport | proton [extracellular space] + D-serine [extracellular space] <-> proton [cytosol] + D-serine [cytosol] | several | - | SA21196_RS08115 or SA21196_RS14640 | -
DURIt2: deoxyuridine transport in via proton symport | Deoxyuridine [extracellular space] + proton [extracellular space] -> Deoxyuridine [cytosol] + proton [cytosol] | several | - | SA21196_RS06355 | -
D_LACt2: D-Lactate Transport via Proton Symport | proton [extracellular space] + D-lactate [extracellular space] <-> proton [cytosol] + D-lactate [cytosol] | several | - | - | -
ETOHt2r: ethanol reversible transport via proton symport | Ethanol [extracellular space] + proton [extracellular space] <-> Ethanol [cytosol] + proton [cytosol] | several | - | - | -
F1PPt: Fucose 1-phosphate transport via phosphate antiport | L-Fucose 1-phosphate [extracellular space] + 2 hydrogenphosphate [cytosol] <-> L-Fucose 1-phosphate [cytosol] + 2 hydrogenphosphate [extracellular space] | several | - | SA21196_RS09955 | -
FE2abc: iron (II) transport via ABC system | ATP [cytosol] + Fe2+ [extracellular space] + Water [cytosol] -> ADP [cytosol] + Fe2+ [cytosol] + proton [cytosol] + hydrogenphosphate [cytosol] | several | - | SA21196_RS08865 or SA21196_RS11945 | -
FE3abc: iron (III) transport via ABC system | ATP [cytosol] + Fe3+ [extracellular space] + Water [cytosol] -> ADP [cytosol] + Fe3+ [cytosol] + proton [cytosol] + hydrogenphosphate [cytosol] | several | 3.6.3.30 | - | -
FE3t4: iron III transport | Fe3+ [extracellular space] -> Fe3+ [cytosol] | several | - | SA21196_RS06685 and SA21196_RS06690 | -
FECRMabc: Ferrichrome transport via ABC module | ATP [cytosol] + Ferrichrome [extracellular space] + Water [cytosol] -> ADP [cytosol] + Ferrichrome [cytosol] + proton [cytosol] + hydrogenphosphate [cytosol] | several | - | (SA21196_RS15930 and SA21196_RS15925 and (SA21196_RS15935 or SA21196_RS15940)) or (SA21196_RS16350 and unknown genes or (SA21196_RS12835 and SA21196_RS12840) or (SA21196_RS06100 or SA21196_RS12845 or SA21196_RS10315) | -
FEDCabc: iron (III) dicitrate transport via ABC system | ATP [cytosol] + 2 Citrate [extracellular space] + Fe3+ [extracellular space] + Water [cytosol] -> ADP [cytosol] + 2 Citrate [cytosol] + Fe3+ [cytosol] + proton [cytosol] + hydrogenphosphate [cytosol] | several | - | SA21196_RS17345 | -
FOLABCCte: Folate Transport by ABCa11 | ATP [cytosol] + Folate [cytosol] + Water [cytosol] -> ADP [cytosol] + Folate [extracellular space] + proton [cytosol] + hydrogenphosphate [cytosol] | several | - | 904729.3.2566_26.peg or 904729.3.2567_27.peg or 904729.3.2568_27.peg | -
FORt2r: formate transport in via proton symport | Formate [extracellular space] + proton [extracellular space] <-> Formate [cytosol] + proton [cytosol] | several | - | SA21196_RS10850 or SA21196_RS06880 | -
FRUpts: D-fructose transport via PEP:Pyr PTS | D-Fructose [extracellular space] + Phosphoenolpyruvate [cytosol] -> D-Fructose 1-phosphate [cytosol] + Pyruvate [cytosol] | several | - | SA21196_RS16100 and SA21196_RS16100 and SA21196_RS16100 and unknown gene and SA21196_RS10680 | -
G6Pt6_2: Glucose-6-phosphate transport via phosphate antiport | D-Glucose 6-phosphate [extracellular space] + 2 hydrogenphosphate [cytosol] -> D-Glucose 6-phosphate [cytosol] + 2 hydrogenphosphate [extracellular space] | several | - | SA21196_RS09955 | -
GALTpts: Galactitol transport via PEP:Pyr PTS | galactitol [extracellular space] + Phosphoenolpyruvate [cytosol] -> Galactitol 1-phosphate [cytosol] + Pyruvate [cytosol] | several | - | SA21196_RS09835 and SA21196_RS10680 and unknown gene and SA21196_RS09830 and SA21196_RS09825 | -
GALabc: D-galactose transport via ABC system | ATP [cytosol] + D-Galactose [extracellular space] + Water [cytosol] -> ADP [cytosol] + D-Galactose [cytosol] + proton [cytosol] + hydrogenphosphate [cytosol] | several | 3.6.3.17 | - | -
GAMpts: D-glucosamine transport via PEP:Pyr PTS | D-Glucosamine [extracellular space] + Phosphoenolpyruvate [cytosol] -> D-Glucosamine 6-phosphate [cytosol] + Pyruvate [cytosol] | several | - | unknown gene and SA21196_RS10680 | -
GBBTNabc: gbbtn[c] ABC transport | ATP [cytosol] + gamma-butyrobetaine [extracellular space] + Water [cytosol] -> ADP [cytosol] + gamma-butyrobetaine [cytosol] + proton [cytosol] + hydrogenphosphate [cytosol] | several | - | unknown genes and SA21196_RS15995 | -
GLCNt2r: D-gluconate transport via proton symport, reversible | D-gluconate [extracellular space] + proton [extracellular space] <-> D-gluconate [cytosol] + proton [cytosol] | several | - | SA21196_RS11710 | -
GLCabc: D-glucose transport via ABC system | ATP [cytosol] + D-glucose [extracellular space] + Water [cytosol] -> ADP [cytosol] + D-glucose [cytosol] + proton [cytosol] + hydrogenphosphate [cytosol] | several | 3.6.3.17 | SA21196_RS09995 | -
GLCpts: D-glucose transport via PEP:Pyr PTS | D-glucose [extracellular space] + Phosphoenolpyruvate [cytosol] -> D-Glucose 6-phosphate [cytosol] + Pyruvate [cytosol] | several | - | ((SA21196_RS07125 or SA21196_RS10100 or SA21196_RS11885) and (SA21196_RS11885 or SA21196_RS10100) and (SA21196_RS10100 or SA21196_RS11885)) or ((SA21196_RS10100 or SA21196_RS07125 or SA21196_RS11885) and (SA21196_RS10100 or SA21196_RS11885) and unknown gene and SA21196_RS10680 and (SA21196_RS11885 or SA21196_RS10100)) or (SA21196_RS09850 and SA21196_RS09850) | -
GLNabc: L-glutamine transport via ABC system | ATP [cytosol] + L-glutamine [extracellular space] + Water [cytosol] -> ADP [cytosol] + L-glutamine [cytosol] + proton [cytosol] + hydrogenphosphate [cytosol] | several | 3.6.3.21 | 904729.3.1013_24.peg | -
GLUabc: L-glutamate transport via ABC system | ATP [cytosol] + L-glutamate [extracellular space] + Water [cytosol] -> ADP [cytosol] + L-glutamate [cytosol] + proton [cytosol] + hydrogenphosphate [cytosol] | several | 3.6.3.21 | SA21196_RS09480 | -
GLUt2r: L-glutamate transport via proton symport, reversible | L-glutamate [extracellular space] + proton [extracellular space] <-> L-glutamate [cytosol] + proton [cytosol] | several | - | SA21196_RS10935 | -
GLYASNabc: Glycyl-L-asparagine transport via ABC system | ATP [cytosol] + Glycyl-L-asparagine [extracellular space] + Water [cytosol] -> ADP [cytosol] + Glycyl-L-asparagine [cytosol] + proton [cytosol] + hydrogenphosphate [cytosol] | several | - | (SA21196_RS10520 or SA21196_RS10540) or (SA21196_RS10550 or SA21196_RS10510) or (SA21196_RS10545 or SA21196_RS10525) or SA21196_RS15495 or (SA21196_RS10530 or SA21196_RS10535 or SA21196_RS09875) | -
GLYASPabc: Glycyl-L-aspartate transport via ABC system | ATP [cytosol] + Glycyl-L-aspartate [extracellular space] + Water [cytosol] -> ADP [cytosol] + Glycyl-L-aspartate [cytosol] + proton [cytosol] + hydrogenphosphate [cytosol] | several | - | (SA21196_RS10520 or SA21196_RS10540) or (SA21196_RS10550 or SA21196_RS10510) or (SA21196_RS10525 or SA21196_RS10545) or SA21196_RS15495 or (SA21196_RS09875 or SA21196_RS10535 or SA21196_RS10530) | -
GLYBabc: Glycine betaine transport via ABC system | ATP [cytosol] + glycine betaine [extracellular space] + Water [cytosol] -> ADP [cytosol] + glycine betaine [cytosol] + proton [cytosol] + hydrogenphosphate [cytosol] | several | - | (unknown gene and SA21196_RS15995 and unknown gene) or SA21196_RS15995 | -
GLYBt2r: Glycine betaine transport via proton symport, reversible | glycine betaine [extracellular space] + proton [extracellular space] <-> glycine betaine [cytosol] + proton [cytosol] | several | - | SA21196_RS12885 or SA21196_RS13045 | -
GLYC3Pti: glycerol-3-phosphate transport in via proton symport irreversible | Glycerol 3-phosphate [extracellular space] + proton [extracellular space] -> Glycerol 3-phosphate [cytosol] + proton [cytosol] | several | - | SA21196_RS06725 | -
GLYCYSabc: Gly-Cys ABC transporter | ATP [cytosol] + Gly-Cys [extracellular space] + Water [cytosol] -> ADP [cytosol] + Gly-Cys [cytosol] + proton [cytosol] + hydrogenphosphate [cytosol] | several | - | (SA21196_RS10540 or SA21196_RS10520) or (SA21196_RS10550 or SA21196_RS10510) or (SA21196_RS10545 or SA21196_RS10525) or SA21196_RS15495 or (SA21196_RS10530 or SA21196_RS09875 or SA21196_RS10535) | -
GLYCt: Glycerol Transport via Channel | Glycerol [cytosol] <-> Glycerol [extracellular space] | several | - | SA21196_RS13390 | -
GLYGLNabc: Glycyl-L-glutamine transport via ABC system | ATP [cytosol] + Glycyl-L-glutamine [extracellular space] + Water [cytosol] -> ADP [cytosol] + Glycyl-L-glutamine [cytosol] + proton [cytosol] + hydrogenphosphate [cytosol] | several | - | (SA21196_RS10540 or SA21196_RS10520) or (SA21196_RS10510 or SA21196_RS10550) or (SA21196_RS10545 or SA21196_RS10525) or SA21196_RS15495 or (SA21196_RS09875 or SA21196_RS10535 or SA21196_RS10530) | -
GLYGLUabc: Glycyl-L-glutamate transport via ABC system | ATP [cytosol] + Glycyl-L-glutamate [extracellular space] + Water [cytosol] -> ADP [cytosol] + Glycyl-L-glutamate [cytosol] + proton [cytosol] + hydrogenphosphate [cytosol] | several | - | (SA21196_RS10540 or SA21196_RS10520) or (SA21196_RS10550 or SA21196_RS10510) or (SA21196_RS10525 or SA21196_RS10545) or SA21196_RS15495 or (SA21196_RS10535 or SA21196_RS09875 or SA21196_RS10530) | -
GLYLEUPEPT1tc: Transport of Glycylleucine by the Apical Pept1 Amino Acid Transporters | Glycylleucine [extracellular space] + proton [extracellular space] -> Glycylleucine [cytosol] + proton [cytosol] | several | - | (SA21196_RS10540 or SA21196_RS10520) or (SA21196_RS10510 or SA21196_RS10550) or (SA21196_RS10545 or SA21196_RS10525) or SA21196_RS15495 or (SA21196_RS10530 or SA21196_RS10535 or SA21196_RS09875) | -
GLYMETabc: Glycyl-L-methionine transport via ABC system | ATP [cytosol] + Glycyl-L-methionine [extracellular space] + Water [cytosol] -> ADP [cytosol] + Glycyl-L-methionine [cytosol] + proton [cytosol] + hydrogenphosphate [cytosol] | several | - | (SA21196_RS10540 or SA21196_RS10520) or (SA21196_RS10510 or SA21196_RS10550) or (SA21196_RS10545 or SA21196_RS10525) or SA21196_RS15495 or (SA21196_RS10530 or SA21196_RS09875 or SA21196_RS10535) | -
GLYPHEabc: Glycyl-L-phenylalanine transport via ABC system | ATP [cytosol] + Glycylphenylalanine [extracellular space] + Water [cytosol] -> ADP [cytosol] + Glycylphenylalanine [cytosol] + proton [cytosol] + hydrogenphosphate [cytosol] | several | - | (SA21196_RS10520 or SA21196_RS10540) or (SA21196_RS10550 or SA21196_RS10510) or (SA21196_RS10525 or SA21196_RS10545) or SA21196_RS15495 or (SA21196_RS10535 or SA21196_RS09875 or SA21196_RS10530) | -